AGORA2 Prevotella amnii DSM 23384 JCM 14753: Arginine and proline metabolism
Organism: Prevotella amnii DSM 23384 JCM 14753
7 reactions and 6 genes.
Reactions are grouped by the subsystem they have in other AGORA2 strains.

reaction | equation | compartment | EC | gene rule | PMID
5-deoxyadenosine nuclosidase | 5-Deoxyadenosine + H2O => 5-deoxyribose + Adenine | cytoplasm | - | - | -
arginine decarboxylase | L-arginine + H+ => agmatinium(2+) + CO2 | cytoplasm | 4.1.1.19 | F596_RS0105015 | -
Agmantine deiminase | agmatinium(2+) + H2O => N-Carbamoylputrescine + Ammonium | cytoplasm | 3.5.3.12 | F596_RS0108330 | -
L-Erythro-4-Hydroxyglutamate:2-Oxoglutarate Aminotransferase | 2-Oxoglutarate + erythro-4-hydroxy-L-glutamate(1-) => 4-hydroxy-2-oxoglutarate(2-) + L-glutamate | cytoplasm | 2.6.1.1 | F596_RS0108150 or F596_RS0101455 | -
methylthioadenosine nucleosidase | 5-Methylthioadenosine + H2O => 5-Methylthio-D-ribose + Adenine | cytoplasm | 3.2.2.16 | F596_RS0101485 and F596_RS0101485 | -
Spermidine acetyltransferase | Acetyl-CoA + Spermidine => N(1)-acetylspermidinium(2+) + CoA + H+ | cytoplasm | 2.3.1.57 | F596_RS0110515 | -
Spermidine acetyltransferase (N8) | Acetyl-CoA + Spermidine => CoA + H+ + N(8)-acetylspermidinium(2+) | cytoplasm | 2.3.1.57, 2.6.1.29 | F596_RS0110515 | -